AGORA2 Lactobacillus gasseri 202 4: Purine synthesis
Organism: Lactobacillus gasseri 202 4
7 reactions and 3 genes.
Reactions are grouped by the subsystem they have in other AGORA2 strains.

- N6-(1,2-Dicarboxyethyl)-AMP ⇌ AMP + Fumarate in the cytoplasm. adenylsuccinate lyase (EC 4.3.2.2), encoded by WP_003652018.1 or HMPREF0890_RS05550 or WP_003652018.1 or HMPREF0890_RS05550.
- (S)-2-[5-Amino-1-(5-phospho-D-ribosyl)imidazole-4-carboxamido]succinate ⇌ 5-Amino-1-(5-Phospho-D-ribosyl)imidazole-4-carboxamide + Fumarate in the cytoplasm. adenylosuccinate lyase (EC 4.3.2.2), encoded by WP_003652018.1 or HMPREF0890_RS05550 or WP_003652018.1 or HMPREF0890_RS05550.
- L-glutamine + H2O + 5-Phospho-alpha-D-ribose 1-diphosphate → L-glutamate + Diphosphate + 5-Phospho-beta-D-ribosylamine in the cytoplasm. Glutamine Phosphoribosyldiphosphate Amidotransferase (EC 2.4.2.14), no gene assigned.
- ATP + Glycine + 5-Phospho-beta-D-ribosylamine → ADP + N1-(5-Phospho-D-ribosyl)glycinamide + H+ + phosphate in the cytoplasm. phosphoribosylglycinamide synthetase (EC 6.3.4.13), no gene assigned.
- ATP + Formate + N1-(5-Phospho-D-ribosyl)glycinamide → ADP + N2-Formyl-N1-(5-phospho-D-ribosyl)glycinamide + H+ + phosphate in the cytoplasm. GAR transformylase-T (EC 2.1.2.-), no gene assigned.
- ATP + N2-Formyl-N1-(5-phospho-D-ribosyl)glycinamide + L-glutamine + H2O → ADP + 2-(Formamido)-N1-(5-phospho-D-ribosyl)acetamidine + L-glutamate + H+ + phosphate in the cytoplasm. Phosphoribosylformylglycinamidine Synthase (EC 6.3.5.3), no gene assigned.
- ATP + 2-(Formamido)-N1-(5-phospho-D-ribosyl)acetamidine → ADP + 5-amino-1-(5-phospho-D-ribosyl)imidazole + 2 H+ + phosphate in the cytoplasm. phosphoribosylaminoimidazole synthase (EC 6.3.3.1), encoded by 630527.3.1096_11.peg.

Genes: WP_003652018.1, HMPREF0890_RS05550, 630527.3.1096_11.peg